One subsystem of SRR9220414.asm1 (Gibbons-Lab/2021_microbiome_course_data), a genome-scale metabolic model of an organism or community that the file does not name: 11 reactions and 9 genes.
The model file names no subsystems; reactions are grouped by the subsystem or pathway that their identifiers have in BiGG, VMH, KEGG or MetaCyc, so a group may be only a fragment of its pathway.

1. DGTP:pyruvate 2-O-phosphotransferase, cytosol, EC 2.7.1.40
   DGDP + H+ + Phosphoenolpyruvate => DGTP + Pyruvate  (cytosol)
   Genes: k141_34_11
   Rhea 30791, 30792; KEGG R01858; MetaNetX MNXR95613

2. ANTDR
   ATP + Reduced FMN => DATP + FMN C17H19N4O9P + H2O  (cytosol)
   Genes: k141_23_10

3. AP3S
   ADP + ATP + 4 H+ => P1,P3-Bis(5-adenosyl) triphosphate + Diphosphate  (cytosol)
   Genes: k141_16_31

4. TPHAP
   H2O + P1,P3-Bis(5-adenosyl) triphosphate => ADP + AMP + 5 H+  (cytosol)

5. Deoxyguanosine kinase, EC 2.7.1.113, 2.7.1.145, 2.7.1.74
   ATP + Deoxyguanosine => ADP + DGMP + H+  (cytosol)
   Genes: k141_47_38
   Rhea 19201, 19202; KEGG R01967; MetaNetX MNXR97323

6. GDPDPKE
   ATP + GTP + 6 H+ => AMP + PppGpp  (cytosol)
   Genes: k141_10_5 or k141_33_20

7. GDTPR
   H2O + PppGpp => 8 H+ + Phosphate + Guanosine 3',5'-bis(diphosphate)  (cytosol)
   Genes: k141_10_5 or k141_68_24

8. PPGPPDPE
   H2O + PppGpp => GTP + 7 H+ + Diphosphate  (cytosol)
   Genes: k141_33_20

9. Ribosylpyrimidine nucleosidase, EC 3.2.2.1, 3.2.2.8
   Guanosine + H2O => Guanine + D-Ribose  (cytosol)
   Genes: k141_1_119 or k141_58_13
   Rhea 30771, 30772; KEGG R01677; MetaNetX MNXR100392

10. RNTR2_2
   Reduced FMN + GTP => DGTP + FMN C17H19N4O9P + H2O  (cytosol)
   Genes: k141_23_10

11. DATP:pyruvate O2-phosphotransferase Purine metabolism EC:2.7.1.40
   DADP + H+ + Phosphoenolpyruvate => DATP + Pyruvate  (cytosol)
   Genes: k141_34_11
   Rhea 30727, 30728; KEGG R01138; MetaNetX MNXR97145

Genes: k141_34_11, k141_23_10, k141_16_31, k141_47_38, k141_10_5, k141_33_20, k141_68_24, k141_1_119, k141_58_13

Subsystem: Purine metabolism